Lactobacillus salivarius strain KLW005 (Tjmoutinho/Lactobacillus): Pyruvate metabolism
Organism: Ligilactobacillus salivarius
8 reactions and 13 genes.
The model file names no subsystems; reactions are grouped by the subsystem or pathway that their identifiers have in BiGG, VMH, KEGG or MetaCyc, so a group may be only a fragment of its pathway.

reaction | equation | compartment | EC | gene rule | PMID
(R)-Lactate:ferricytochrome-c 2-oxidoreductase | 2 Cytochrome c3+ + D-Lactate ⇌ Pyruvate + 2 H+ + 2 Cytochrome c2+ | cytosol | 1.1.2.4 | 1624_.SBML_DOT__peg_._1165 or 1624_.SBML_DOT__peg_._1963 | -
Pyruvate:oxygen 2-oxidoreductase (phosphorylating) | O2 + Phosphate + Pyruvate + H+ → CO2 + H2O2 + Acetylphosphate | cytosol | 1.2.3.3 | 1624_.SBML_DOT__peg_._1520 or 1624_.SBML_DOT__peg_._1521 or 1624_.SBML_DOT__peg_._1999 | -
Acetyl phosphate phosphohydrolase | H2O + Acetylphosphate → Phosphate + Acetate + H+ | cytosol | 3.6.1.7 | 1624_.SBML_DOT__peg_._847 | -
(R)-Lactate:NAD+ oxidoreductase | NAD + D-Lactate ⇌ NADH + Pyruvate + H+ | cytosol | 1.1.1.28 | (1624_.SBML_DOT__peg_._1165 or 1624_.SBML_DOT__peg_._1963) or (1624_.SBML_DOT__peg_._1165 or 1624_.SBML_DOT__peg_._1963) | -
(S)-Lactate:ferricytochrome-c 2-oxidoreductase | 2 Cytochrome c3+ + L-Lactate ⇌ Pyruvate + 2 H+ + 2 Cytochrome c2+ | cytosol | 1.1.2.3 | 1624_.SBML_DOT__peg_._1222 or 1624_.SBML_DOT__peg_._158 or 1624_.SBML_DOT__peg_._509 | -
Acetyl-CoA:formate C-acetyltransferase | Acetyl-CoA + Formate ⇌ CoA + Pyruvate | cytosol | 2.3.1.54 | 1624_.SBML_DOT__peg_._1251 or 1624_.SBML_DOT__peg_._1252 | -
oxaloacetate carboxy-lyase (pyruvate-forming) | Oxaloacetate + H+ → CO2 + Pyruvate | cytosol | 1.1.1.38, 1.1.1.40, 4.1.1.112 | 1624_.SBML_DOT__peg_._474 | -
(S)-malate:NAD+ oxidoreductase (decarboxylating) | NAD + L-Malate → NADH + CO2 + Pyruvate | cytosol | 1.1.1.38, 1.1.1.39 | 1624_.SBML_DOT__peg_._1743 | -

Genes: 1624_.SBML_DOT__peg_._1520, 1624_.SBML_DOT__peg_._1521, 1624_.SBML_DOT__peg_._1999, 1624_.SBML_DOT__peg_._1165, 1624_.SBML_DOT__peg_._1963, 1624_.SBML_DOT__peg_._474, 1624_.SBML_DOT__peg_._1222, 1624_.SBML_DOT__peg_._158, 1624_.SBML_DOT__peg_._509, 1624_.SBML_DOT__peg_._1743, 1624_.SBML_DOT__peg_._847, 1624_.SBML_DOT__peg_._1251, 1624_.SBML_DOT__peg_._1252